Cardiolipin Biosynthesis CL(12:0/15:1(9Z)/16:1(9Z)/25:1(9Z)) (SMP0006304, PW007102)

Organism: Saccharomyces cerevisiae
Category: Metabolic

Description:
The biosynthesis of cardiolipin (CL) begins in the endoplasmic reticulum. Glycerone phosphate interacts with an NADPH resulting in the release of NADP and glycerol 3-phosphate. Glycerol 3-phosphate reacts with glycerol-3-phosphate O-acyltransferase resulting in the release of 1-acyl-sn-glycerol 3-phosphate (lysophosphatidic acid or LysoPA). The resulting compound reacts with an acyl-CoA via lysophosphatidate acyltransferase, resulting in the release of a phosphatidic acid (PA or 1,2-diacyl-sn-glycerol 3-phosphate). Phosphatidic acid is transported to the mitochondrial outer membrane. Once in, it gets transported into the mitochondrial inner membrane. The phosphatidic acid reacts with cytidine triphosphate through a phosphatidate cytidyltransferase resulting in the release of a CDP-diacylglycerol (CDP-DG). The resulting compound reacts with a glycerol 3-phosphate through a CDP-diacylglycerol-glycerol-3-phosphate 3-phosphatidyltransferase resulting in the release of cytidine monophosphate and phosphatidylglycerophosphate (PGP). PGP reacts with phosphatidylglycerophosphatase GEP4 resulting in the release of phosphatidylglycerol (PG). PG reacts with a CDP-DG through a cardiolipin synthase resulting in the release of CL and cytidine monophosphate. Cardiolipin remodelling begins with the removal of an acyl chain to form 1-monolysocardiolipin (1-MLCL) via the lipase Cld1p. This is followed by the enzyme Taz1p transferring an acyl chain from a phospholipid (e.g. phosphatidylcholine) to reform cardiolipin.

Proteins:
Glycerol-3-phosphate O-acyltransferase 2 (GPT2, P36148); Glycerol-3-phosphate O-acyltransferase 1 (SCT1, P32784); acyl-CoA:lyso-phospholipid acyltransferase (ALE1, Q08548); Probable 1-acyl-sn-glycerol-3-phosphate acyltransferase (SLC1, P33333); Lipase 4 (TGL4, P36165); Lysophosphatidic acid:oleoyl-CoA acyltransferase 1 (LOA1, Q06508); Lipase 5 (TGL5, Q12043); CDP-diacylglycerol--glycerol-3-phosphate 3-phosphatidyltransferase (PGS1, P25578); Phosphatidate cytidylyltransferase, mitochondrial (TAM41, P53230); Phosphatidylglycerophosphatase GEP4, mitochondrial (GEP4, P38812); Protein UPS1, mitochondrial (UPS1, Q05776); Mitochondrial distribution and morphology protein 34 (MDM34, P53083); Phosphatidate cytidylyltransferase (CDS1, P38221); Mitochondrial distribution and morphology protein 35 (MDM35, O60200); Maintenance of mitochondrial morphology protein 1 (MMM1, P41800); Mitochondrial distribution and morphology protein 10 (MDM10, P18409); Mitochondrial distribution and morphology protein 12 (MDM12, Q92328); Cardiolipin synthase (CMP-forming) (CRD1, Q07560); lipase Cldp1 (CENPK1137D_3078, N1P9W4); transacylase Taz1p (CENPK1137D_1833, N1NWI7)

Metabolites:
(2E)-Hexadecenoyl-CoA; 1-MLCL(0:0/12:0/15:1(9Z)/16:1(9Z)); 1-palmitoylglycerol 3-phosphate; 2-MLCL(12:0/15:1(9Z)/16:1(9Z)/0:0); CDP-DG(12:0/15:1(9Z)); CDP-DG(16:1(9Z)/25:1(9Z)); CL(12:0/15:1(9Z)/16:1(9Z)/25:1(9Z)); Coenzyme A; Cytidine monophosphate; Cytidine triphosphate; Glycerol 3-phosphate; Glycerone phosphate; Hydrogen Ion; NADP; NADPH; PA(12:0/15:1(9Z)); PG(16:0/16:0); PGP(16:0/16:0); Palmityl-CoA; Phosphate; Pyrophosphate; Water

Steps:
1. Hydrogen Ion + Glycerone phosphate + NADPH => NADP + Glycerol 3-phosphate
2. (2E)-Hexadecenoyl-CoA + Glycerol 3-phosphate => Coenzyme A + 1-palmitoylglycerol 3-phosphate; enzyme: Glycerol-3-phosphate O-acyltransferase (GPT2, SCT1)
3. Palmityl-CoA + 1-palmitoylglycerol 3-phosphate => Coenzyme A + PA(12:0/15:1(9Z)); enzyme: oleoyl-CoA: lysophosphatidate acyltransferase (LOA1, ALE1, TGL4, SLC1, TGL5)
4. Transport: PA(12:0/15:1(9Z)) [Mitochondrial Outer Membrane] => PA(12:0/15:1(9Z)) [Inner Membrane]; transporter: Ups1/Mdm35p heterodimer (UPS1, MDM35)
5. Transport: PA(12:0/15:1(9Z)) [Endoplasmic Reticulum] => PA(12:0/15:1(9Z)) [Mitochondrial Outer Membrane]; transporter: ERMES COMPLEX (MMM1, MDM12, MDM10, MDM34)
6. Cytidine triphosphate + Hydrogen Ion + PA(12:0/15:1(9Z)) => CDP-DG(12:0/15:1(9Z)) + Pyrophosphate; enzyme: Phosphatidate cytidylyltransferase (CDS1, TAM41); EC 2.7.7.41
7. CDP-DG(12:0/15:1(9Z)) + Glycerol 3-phosphate => Cytidine monophosphate + PGP(16:0/16:0) + Hydrogen Ion; enzyme: CDP-diacylglycerol--glycerol-3-phosphate 3-phosphatidyltransferase (PGS1); EC 2.7.8.5
8. Water + PGP(16:0/16:0) => PG(16:0/16:0) + Phosphate; enzyme: Phosphatidylglycerophosphatase GEP4, mitochondrial (GEP4); EC 3.1.3.27
9. PG(16:0/16:0) + CDP-DG(16:1(9Z)/25:1(9Z)) => Cytidine monophosphate + Hydrogen Ion + CL(12:0/15:1(9Z)/16:1(9Z)/25:1(9Z)); enzyme: Cardiolipin synthase (CMP-forming) (CRD1); EC 2.7.8.41
10. CL(12:0/15:1(9Z)/16:1(9Z)/25:1(9Z)) => CL(12:0/15:1(9Z)/16:1(9Z)/25:1(9Z)) (the change is not specified)
11. CL(12:0/15:1(9Z)/16:1(9Z)/25:1(9Z)) => 1-MLCL(0:0/12:0/15:1(9Z)/16:1(9Z)); enzyme: lipase Cldp1 (CENPK1137D_3078)
12. 1-MLCL(0:0/12:0/15:1(9Z)/16:1(9Z)) => 2-MLCL(12:0/15:1(9Z)/16:1(9Z)/0:0)
13. 2-MLCL(12:0/15:1(9Z)/16:1(9Z)/0:0) => 2-MLCL(12:0/15:1(9Z)/16:1(9Z)/0:0) (the change is not specified)
14. 2-MLCL(12:0/15:1(9Z)/16:1(9Z)/0:0) => CL(12:0/15:1(9Z)/16:1(9Z)/25:1(9Z)); enzyme: transacylase Taz1p (CENPK1137D_1833)